Glyoxylate and dicarboxylate metabolism in Rhodotorula toruloides
Subsystem of rhtoGEM (SysBioChalmers/workshops), a genome-scale metabolic model of Rhodotorula toruloides. It holds 34 reactions and 32 genes.

1. acetyl-CoA C-acetyltransferase (r_0103), EC 2.3.1.9
   2 acetyl-CoA → acetoacetyl-CoA + CoA  (cytoplasm)
   Genes: RHTO_00476 or RHTO_02048 or RHTO_02848 or RHTO_07118
   Note: Included by getModelFromHomology

2. catalase (r_0255), EC 1.11.1.6
   2 hydrogen peroxide → 2 H2O + oxygen  (cytoplasm)
   Genes: RHTO_01370
   Note: Included by getModelFromHomology

3. catalase (r_0256), EC 1.11.1.6
   2 hydrogen peroxide → 2 H2O + oxygen  (peroxisome)
   Genes: RHTO_01370 or RHTO_02929
   Note: Included by getModelFromHomology

4. citrate to cis-aconitate(3-), cytoplasmic (r_0303), EC 4.2.1.3
   citrate ⇌ cis-aconitate + H2O  (cytoplasm)
   Genes: RHTO_00539 or RHTO_08030
   Note: Included by getModelFromHomology

5. cis-aconitate(3-) to isocitrate (r_2305), EC 4.2.1.3
   cis-aconitate + H2O ⇌ isocitrate  (cytoplasm)
   Genes: RHTO_00539 or RHTO_08030
   Note: Included by getModelFromHomology

6. isocitrate lyase (r_0662), EC 4.1.3.1, 4.1.3.30
   isocitrate → glyoxylate + succinate  (cytoplasm)
   Genes: RHTO_03507 or RHTO_05768
   Note: Included by getModelFromHomology

7. alanine glyoxylate aminotransferase (r_0156), EC 2.6.1.44
   glyoxylate + L-alanine → L-glycine + pyruvate  (cytoplasm)
   Genes: RHTO_05191
   Note: Included by getModelFromHomology

8. glycine hydroxymethyltransferase (r_0502), EC 2.1.2.1
   L-serine + THF ⇌ 5,10-methylenetetrahydrofolate + H2O + L-glycine  (cytoplasm)
   Genes: RHTO_04131
   Note: Included by getModelFromHomology

9. malate synthase (r_0716), EC 2.3.3.9
   acetyl-CoA + glyoxylate + H2O → (S)-malate + CoA + H+  (cytoplasm)
   Genes: RHTO_01459
   Note: Included by getModelFromHomology

10. malate dehydrogenase, cytoplasmic (r_0714), EC 1.1.1.37
   (S)-malate + NAD ⇌ H+ + NADH + oxaloacetate  (cytoplasm)
   Genes: RHTO_03745 or RHTO_04363
   Note: Included by getModelFromHomology

11. formate dehydrogenase (r_0445), EC 1.2.1.2
   formate + NAD → CO2 + NADH  (cytoplasm)
   Genes: RHTO_06042
   Note: Included by getModelFromHomology

12. glutamine synthetase (r_0476), EC 6.3.1.2
   ammonium + ATP + L-glutamate → ADP + H+ + L-glutamine + phosphate  (cytoplasm)
   Genes: RHTO_00673
   Note: Included by getModelFromHomology

13. glycine hydroxymethyltransferase (r_0503), EC 2.1.2.1
   L-serine + THF ⇌ 5,10-methylenetetrahydrofolate + H2O + L-glycine  (mitochondrion)
   Genes: RHTO_04131
   Note: Included by getModelFromHomology

14. glycine cleavage system (r_0501), EC 1.4.4.2, 1.8.1.4, 2.1.2.10
   L-glycine + NAD + THF → 5,10-methylenetetrahydrofolate + ammonium + CO2 + NADH  (mitochondrion)
   Genes: RHTO_02808 and RHTO_01709 and RHTO_07893 and RHTO_06925
   Note: Included by getModelFromHomology

15. glycine-cleavage complex (lipoamide) (r_0504), EC 1.4.4.2, 1.8.1.4, 2.1.2.10
   H+ + L-glycine + lipoamide → CO2 + S(8)-aminomethyldihydrolipoamide  (mitochondrion)
   Genes: RHTO_02808 and RHTO_01709 and RHTO_07893 and RHTO_06925
   Note: Included by getModelFromHomology

16. glycine-cleavage system (lipoamide) (r_0509), EC 1.4.4.2, 1.8.1.4, 2.1.2.10
   S(8)-aminomethyldihydrolipoamide + THF → 5,10-methylenetetrahydrofolate + ammonium + dihydrolipoamide  (mitochondrion)
   Genes: RHTO_02808 and RHTO_01709 and RHTO_07893 and RHTO_06925
   Note: Included by getModelFromHomology

17. glycine-cleavage complex (lipoamide) (r_0505), EC 1.2.4.2, 1.4.4.2, 1.8.1.4, 2.1.2.10, 2.3.1.61
   dihydrolipoamide + NAD → H+ + lipoamide + NADH  (mitochondrion)
   Genes: (RHTO_02312 and RHTO_07893 and RHTO_04225) or (RHTO_02312 and RHTO_07893 and RHTO_07860) or (RHTO_02808 and RHTO_01709 and RHTO_07893 and RHTO_06925) or RHTO_07860
   Note: Included by getModelFromHomology

18. oxoglutarate dehydrogenase (lipoamide) (r_0832), EC 1.2.4.2, 1.8.1.4, 2.3.1.61
   2-oxoglutarate + H+ + lipoamide → CO2 + S(8)-succinyldihydrolipoamide  (mitochondrion)
   Genes: (RHTO_02312 and RHTO_07893 and RHTO_04225) or (RHTO_02312 and RHTO_07893 and RHTO_07860)
   Note: Included by getModelFromHomology

19. oxoglutarate dehydrogenase (dihydrolipoamide S-succinyltransferase) (r_0831), EC 1.2.4.2, 1.8.1.4, 2.3.1.61
   CoA + S(8)-succinyldihydrolipoamide → dihydrolipoamide + succinyl-CoA  (mitochondrion)
   Genes: (RHTO_02312 and RHTO_07893 and RHTO_04225) or (RHTO_02312 and RHTO_07893 and RHTO_07860)
   Note: Included by getModelFromHomology

20. glycine-cleavage complex (lipoylprotein) (r_0506), EC 1.4.4.2, 1.8.1.4, 2.1.2.10
   H+ + L-glycine + lipoylprotein → CO2 + S(8)-aminomethyldihydrolipoylprotein  (mitochondrion)
   Genes: RHTO_02808 and RHTO_01709 and RHTO_07893 and RHTO_06925
   Note: Included by getModelFromHomology

21. glycine-cleavage complex (lipoylprotein) (r_0507), EC 1.4.4.2, 1.8.1.4, 2.1.2.10
   S(8)-aminomethyldihydrolipoylprotein + THF → 5,10-methylenetetrahydrofolate + ammonium + dihydrolipoylprotein  (mitochondrion)
   Genes: RHTO_02808 and RHTO_01709 and RHTO_07893 and RHTO_06925
   Note: Included by getModelFromHomology

22. glycine-cleavage complex (lipoylprotein) (r_0508), EC 1.4.4.2, 1.8.1.4, 2.1.2.10
   dihydrolipoylprotein + NAD → H+ + lipoylprotein + NADH  (mitochondrion)
   Genes: RHTO_02808 and RHTO_01709 and RHTO_07893 and RHTO_06925
   Note: Included by getModelFromHomology

23. malate dehydrogenase (r_0713), EC 1.1.1.37
   (S)-malate + NAD ⇌ H+ + NADH + oxaloacetate  (mitochondrion)
   Genes: RHTO_03745 or RHTO_04363
   Note: Included by getModelFromHomology

24. 2-methylcitrate synthase (r_0028), EC 2.3.3.1
   H2O + oxaloacetate + propionyl-CoA → 2-methylcitrate + CoA + H+  (mitochondrion)
   Genes: RHTO_06406 or RHTO_06409
   Note: Included by getModelFromHomology

25. citrate synthase (r_0300), EC 2.3.3.1
   acetyl-CoA + H2O + oxaloacetate → citrate + CoA + H+  (mitochondrion)
   Genes: RHTO_07345
   Note: Manual curation

26. citrate to cis-aconitate(3-) (r_0302), EC 4.2.1.3
   citrate ⇌ cis-aconitate + H2O  (mitochondrion)
   Genes: RHTO_00539 or RHTO_08030
   Note: Included by getModelFromHomology

27. cis-aconitate(3-) to isocitrate (r_0280), EC 4.2.1.3
   cis-aconitate + H2O ⇌ isocitrate  (mitochondrion)
   Genes: RHTO_00539 or RHTO_08030
   Note: Included by getModelFromHomology

28. malate synthase (r_0717), EC 2.3.3.9
   acetyl-CoA + glyoxylate + H2O → (S)-malate + CoA + H+  (peroxisome)
   Genes: RHTO_01459
   Note: Included by getModelFromHomology

29. malate dehydrogenase, peroxisomal (r_0715), EC 1.1.1.37
   (S)-malate + NAD ⇌ H+ + NADH + oxaloacetate  (peroxisome)
   Genes: RHTO_03745 or RHTO_04363
   Note: Included by getModelFromHomology

30. citrate synthase, peroxisomal (r_0301), EC 2.3.3.16
   acetyl-CoA + H2O + oxaloacetate → citrate + CoA + H+  (peroxisome)
   Genes: RHTO_06406
   Note: Manual curation

31. methylisocitrate lyase (r_0734), EC 4.1.3.30
   (2S,3R)-3-hydroxybutane-1,2,3-tricarboxylic acid → pyruvate + succinate  (mitochondrion)
   Genes: RHTO_03507 or RHTO_05768
   Note: Included by getModelFromHomology

32. pyruvate dehydrogenase (r_0961), EC 1.2.4.1, 1.8.1.4, 2.3.1.12
   CoA + NAD + pyruvate → acetyl-CoA + CO2 + NADH  (mitochondrion)
   Genes: (RHTO_07250 and RHTO_01852 and RHTO_07893 and RHTO_01754 and RHTO_03543) or RHTO_03059
   Note: Included by getModelFromHomology

33. acetyl-CoA C-acetyltransferase (r_0104), EC 2.3.1.9
   2 acetyl-CoA → acetoacetyl-CoA + CoA  (mitochondrion)
   Genes: RHTO_00476 or RHTO_02048 or RHTO_02848 or RHTO_07118
   Note: Included by getModelFromHomology

34. tetrahydrofolate aminomethyltransferase (r_1030), EC 1.4.4.2, 1.8.1.4, 2.1.2.10
   5,10-methenyl-THF + H2O → 5-formyltetrahydrofolic acid + H+  (mitochondrion)
   Genes: RHTO_02808 and RHTO_01709 and RHTO_07893 and RHTO_06925
   Note: Included by getModelFromHomology

Genes: RHTO_06406, RHTO_06409, RHTO_00476, RHTO_02048, RHTO_02848, RHTO_07118, RHTO_05191, RHTO_01370, RHTO_02929, RHTO_00539, RHTO_08030, RHTO_07345, RHTO_06042, RHTO_00673, RHTO_02808, RHTO_01709, RHTO_07893, RHTO_06925, RHTO_04131, RHTO_02312, RHTO_04225, RHTO_07860, RHTO_03507, RHTO_05768, RHTO_03745, RHTO_04363, RHTO_01459, RHTO_07250, RHTO_01852, RHTO_01754, RHTO_03543, RHTO_03059